glycolysis III (from glucose) in Escherichia albertii
Subsystem of Escherichia_albertii_Metacyc (JunGeng/Microbiota-D3), a genome-scale metabolic model of Escherichia albertii. It holds 11 reactions and 17 genes.

- 2-phospho-D-glycerate <-> 3-phospho-D-glycerate in the system. 2,3-bisphosphoglycerate-dependent phosphoglycerate mutase (EC 5.4.2.11), encoded by gpmA [WP_001295305.1].
- 2-phospho-D-glycerate <-> 3-phospho-D-glycerate in the system. 2,3-bisphosphoglycerate-independent phosphoglycerate mutase;2,3-bisphosphoglycerate-dependent phosphoglycerate mutase;cofactor-independent phosphoglycerate mutase (EC 5.4.2.12), encoded by WP_000116590.1.
- ATP + 3-phospho-D-glycerate <-> ADP + 3-phospho-D-glyceroyl-phosphate in the system. phosphoglycerate kinase;3-phosphoglycerate kinase (EC 2.7.2.3), encoded by WP_059253527.1.
- D-glyceraldehyde 3-phosphate + NAD+ + phosphate <-> 3-phospho-D-glyceroyl-phosphate + NADH + H+ in the system. glyceraldehyde-3-phosphate dehydrogenase;NAD-dependent glyceraldehyde-3-phosphate dehydrogenase;NAD+-dependent glyceraldehyde-3-phosphate dehydrogenase;glyceraldehyde 3-phosphate dehydrogenase (EC 1.2.1.12), encoded by gap [WP_001033374.1] or WP_002462274.1.
- ATP + D-Glucose -> ADP + D-glucose-6-phosphate + H+ in the system. glucokinase;alpha-D-glucopyranose 6-kinase;ATP:D-glucose 6-phosphotransferase;hexokinase (EC 2.7.1.1, 2.7.1.2), encoded by WP_025238980.1 or nagC [WP_059214634.1] or WP_113623213.1.
- D-glucose-6-phosphate <-> beta-D-fructofuranose 6-phosphate in the system. phosphohexose isomerase;phosphoglucose isomerase;glucose-6-phosphate isomerase;Glucose-6-phosphate isomerase;glucose 6-phosphate isomerase (EC 5.3.1.9), encoded by WP_059253964.1.
- ATP + beta-D-fructofuranose 6-phosphate -> ADP + beta-D-fructose 1,6-bisphosphate + H+ in the system. 6-phosphofructokinase;6-phosphofructose kinase (EC 2.7.1.11), encoded by WP_000251716.1 or pfkA [WP_001355350.1].
- beta-D-fructose 1,6-bisphosphate <-> glycerone phosphate + D-glyceraldehyde 3-phosphate in the system. fructose-bisphosphate aldolase;fructose-1,6-bisphosphate aldolase;D-fructose-1,6-bisphosphate D-glyceraldehyde-3-phosphate-lyase (glycerone-phosphate-forming);fructose bisphosphate aldolase;D-fructose 1,6-bisphosphate aldolase (EC 4.1.2.13), encoded by fbaA [WP_000034391.1] or fbaB [WP_000129582.1].
- D-glyceraldehyde 3-phosphate <-> glycerone phosphate in the system. triose phosphate isomerase;D-glyceraldehyde-3-phosphate aldose-ketose-isomerase;triosephosphate isomerase;triose-phosphate isomerase (EC 5.3.1.1), encoded by WP_001216333.1.
- 2-phospho-D-glycerate <-> phosphoenolpyruvate + H2O in the system. enolase;phosphoglycerate enolase;phosphopyruvate hydratase (EC 4.2.1.11), encoded by WP_001609277.1.
- ADP + phosphoenolpyruvate + H+ -> ATP + pyruvate in the system. pyruvate kinase (EC 2.7.1.40), encoded by pyk [WP_000091143.1] or pykF [WP_002462236.1].